Pathway: Biosynthesis of secondary metabolites - Streptococcus tangpeifui
KEGG pathway stag01110
Organism: Streptococcus tangpeifui (Prokaryotes > Bacteria > Bacilli > Streptococcus)
Projected from a reference pathway through KEGG orthologs, so not all of it need apply to this organism.
Only part of this genome's gene assignments is listed here.
Class: Pathway map

## Valine/isoleucine biosynthesis, pyruvate => valine / 2-oxobutanoate => isoleucine (module M00019, complete in this genome)
1) Pyruvate <=> (S)-2-Acetolactate. (S)-2-Acetolactate + CO2 <=> 2 Pyruvate (R00226, EC 2.2.1.6). Catalysed by acetolactate synthase I/III small subunit: ilvN (ACFSN5_00980).
2) (S)-2-Acetolactate <=> 3-Hydroxy-3-methyl-2-oxobutanoic acid (R05071, EC 1.1.1.86). Catalysed by ketol-acid reductoisomerase: ilvC (ACFSN5_00985).
3) 3-Hydroxy-3-methyl-2-oxobutanoic acid <=> (R)-2,3-Dihydroxy-3-methylbutanoate. (R)-2,3-Dihydroxy-3-methylbutanoate + NADP+ <=> 3-Hydroxy-3-methyl-2-oxobutanoic acid + NADPH + H+ (R04440, EC 1.1.1.86). Catalysed by ketol-acid reductoisomerase: ilvC.
  Alternative to steps 2-3: (S)-2-Acetolactate => (R)-2,3-Dihydroxy-3-methylbutanoate. (R)-2,3-Dihydroxy-3-methylbutanoate + NADP+ <=> (S)-2-Acetolactate + NADPH + H+ (R04439, EC 1.1.1.86). Catalysed by ketol-acid reductoisomerase: ilvC.
4) (R)-2,3-Dihydroxy-3-methylbutanoate <=> 3-Methyl-2-oxobutanoic acid. (R)-2,3-Dihydroxy-3-methylbutanoate <=> 3-Methyl-2-oxobutanoic acid + H2O (R04441, EC 4.2.1.9). Catalysed by dihydroxy-acid dehydratase: ilvD (ACFSN5_06785).
5) 3-Methyl-2-oxobutanoic acid <=> L-Valine. Reaction R01214.
6) New starting compound: 2-Oxobutanoate <=> (S)-2-Aceto-2-hydroxybutanoate. Pyruvate + 2-Oxobutanoate <=> (S)-2-Aceto-2-hydroxybutanoate + CO2 (R08648, EC 2.2.1.6). Catalysed by acetolactate synthase I/III small subunit: ilvN.
7) (S)-2-Aceto-2-hydroxybutanoate <=> (R)-3-Hydroxy-3-methyl-2-oxopentanoate (R05069, EC 1.1.1.86). Catalysed by ketol-acid reductoisomerase: ilvC.
8) (R)-3-Hydroxy-3-methyl-2-oxopentanoate <=> (R)-2,3-Dihydroxy-3-methylpentanoate. (R)-2,3-Dihydroxy-3-methylpentanoate + NADP+ <=> (R)-3-Hydroxy-3-methyl-2-oxopentanoate + NADPH + H+ (R05068, EC 1.1.1.86). Catalysed by ketol-acid reductoisomerase: ilvC.
9) (R)-2,3-Dihydroxy-3-methylpentanoate <=> (S)-3-Methyl-2-oxopentanoic acid. (R)-2,3-Dihydroxy-3-methylpentanoate <=> (S)-3-Methyl-2-oxopentanoic acid + H2O (R05070, EC 4.2.1.9). Catalysed by dihydroxy-acid dehydratase: ilvD.
10) (S)-3-Methyl-2-oxopentanoic acid <=> L-Isoleucine. Reaction R02199.

## Histidine biosynthesis, PRPP => histidine (module M00026, complete in this genome)
1) 5-Phospho-alpha-D-ribose 1-diphosphate <=> 1-(5-Phospho-D-ribosyl)-ATP. 1-(5-Phospho-D-ribosyl)-ATP + Diphosphate <=> ATP + 5-Phospho-alpha-D-ribose 1-diphosphate (R01071, EC 2.4.2.17). Catalysed by ATP phosphoribosyltransferase: hisG (ACFSN5_06115).
2) 1-(5-Phospho-D-ribosyl)-ATP <=> Phosphoribosyl-AMP. 1-(5-Phospho-D-ribosyl)-ATP + H2O <=> Phosphoribosyl-AMP + Diphosphate (R04035, EC 3.6.1.31). Catalysed by phosphoribosyl-ATP pyrophosphohydrolase: hisE (ACFSN5_06070).
3) Phosphoribosyl-AMP <=> 5-(5-Phospho-D-ribosylaminoformimino)-1-(5-phosphoribosyl)-imidazole-4-carboxamide. Phosphoribosyl-AMP + H2O <=> 5-(5-Phospho-D-ribosylaminoformimino)-1-(5-phosphoribosyl)-imidazole-4-carboxamide (R04037, EC 3.5.4.19). Catalysed by phosphoribosyl-AMP cyclohydrolase: hisI (ACFSN5_06075).
4) 5-(5-Phospho-D-ribosylaminoformimino)-1-(5-phosphoribosyl)-imidazole-4-carboxamide <=> N-(5'-Phospho-D-1'-ribulosylformimino)-5-amino-1-(5''-phospho-D-ribosyl)-4-imidazolecarboxamide. Reaction R04640.
5) N-(5'-Phospho-D-1'-ribulosylformimino)-5-amino-1-(5''-phospho-D-ribosyl)-4-imidazolecarboxamide <=> D-erythro-1-(Imidazol-4-yl)glycerol 3-phosphate. N-(5'-Phospho-D-1'-ribulosylformimino)-5-amino-1-(5''-phospho-D-ribosyl)-4-imidazolecarboxamide + L-Glutamine <=> D-erythro-1-(Imidazol-4-yl)glycerol 3-phosphate + 1-(5'-Phosphoribosyl)-5-amino-4-imidazolecarboxamide + L-Glutamate (R04558, EC 4.3.2.10). Catalysed by imidazole glycerol-phosphate synthase subunit HisF: hisF (ACFSN5_06080); imidazole glycerol-phosphate synthase subunit HisH: hisH (ACFSN5_06090).
6) D-erythro-1-(Imidazol-4-yl)glycerol 3-phosphate <=> 3-(Imidazol-4-yl)-2-oxopropyl phosphate. Reaction R03457.
7) 3-(Imidazol-4-yl)-2-oxopropyl phosphate <=> L-Histidinol phosphate. L-Histidinol phosphate + 2-Oxoglutarate <=> 3-(Imidazol-4-yl)-2-oxopropyl phosphate + L-Glutamate (R03243, EC 2.6.1.9). Catalysed by histidinol-phosphate aminotransferase: hisC (ACFSN5_06125).
8) L-Histidinol phosphate <=> L-Histidinol. Reaction R03013.
9) L-Histidinol <=> L-Histidinal. L-Histidinol + NAD+ <=> L-Histidinal + NADH + H+ (R03012, EC 1.1.1.23). Catalysed by histidinol dehydrogenase: hisD (ACFSN5_06110).
10) L-Histidinal <=> L-Histidine. L-Histidinal + H2O + NAD+ <=> L-Histidine + NADH + H+ (R01163, EC 1.1.1.23). Catalysed by histidinol dehydrogenase: hisD.

## Tryptophan biosynthesis, chorismate => tryptophan (module M00023, complete in this genome)
1) Chorismate <=> Anthranilate. Chorismate + Ammonia <=> Anthranilate + Pyruvate + H2O (R00985, EC 4.1.3.27). Catalysed by anthranilate synthase component I: trpE (ACFSN5_07400). Alternatively: Chorismate + L-Glutamine <=> Anthranilate + Pyruvate + L-Glutamate (R00986, EC 4.1.3.27). Catalysed by anthranilate synthase component I: trpE.
2) Anthranilate <=> N-(5-Phospho-D-ribosyl)anthranilate. Reaction R01073.
3) N-(5-Phospho-D-ribosyl)anthranilate <=> 1-(2-Carboxyphenylamino)-1-deoxy-D-ribulose 5-phosphate. Reaction R03509.
4) 1-(2-Carboxyphenylamino)-1-deoxy-D-ribulose 5-phosphate <=> Indoleglycerol phosphate. Reaction R03508.
5) Indoleglycerol phosphate <=> L-Tryptophan. L-Serine + Indoleglycerol phosphate <=> L-Tryptophan + D-Glyceraldehyde 3-phosphate + H2O (R02722, EC 4.2.1.20). Catalysed by tryptophan synthase alpha chain: trpA (ACFSN5_07370).

## Leucine biosynthesis, 2-oxoisovalerate => 2-oxoisocaproate (module M00432, complete in this genome)
1) 3-Methyl-2-oxobutanoic acid + Acetyl-CoA <=> alpha-Isopropylmalate. Reaction R01213.
2) alpha-Isopropylmalate <=> (2R,3S)-3-Isopropylmalate. alpha-Isopropylmalate <=> 2-Isopropylmaleate + H2O (R03968, EC 4.2.1.33). Catalysed by 3-isopropylmalate/(R)-2-methylmalate dehydratase large subunit: leuC (ACFSN5_05995); 3-isopropylmalate/(R)-2-methylmalate dehydratase small subunit: leuD (ACFSN5_05990). Then: (2R,3S)-3-Isopropylmalate <=> 2-Isopropylmaleate + H2O (R04001, EC 4.2.1.33). Catalysed by 3-isopropylmalate/(R)-2-methylmalate dehydratase large subunit: leuC; 3-isopropylmalate/(R)-2-methylmalate dehydratase small subunit: leuD.
3) (2R,3S)-3-Isopropylmalate => 4-Methyl-2-oxopentanoate. (2R,3S)-3-Isopropylmalate + NAD+ <=> (2S)-2-Isopropyl-3-oxosuccinate + NADH + H+ (R04426, EC 1.1.1.85). Catalysed by 3-isopropylmalate dehydrogenase: leuB (ACFSN5_06005). Then: 4-Methyl-2-oxopentanoate + CO2 <=> (2S)-2-Isopropyl-3-oxosuccinate (R01652). Non-enzymatic.

## Cysteine biosynthesis, serine => cysteine (module M00021, complete in this genome)
1) L-Serine <=> O-Acetyl-L-serine. L-Serine + Acetyl-CoA <=> O-Acetyl-L-serine + CoA (R00586, EC 2.3.1.30). Catalysed by serine O-acetyltransferase: cysE (ACFSN5_09265).
2) O-Acetyl-L-serine + Hydrogen sulfide <=> L-Cysteine. O-Acetyl-L-serine + Hydrogen sulfide <=> L-Cysteine + Acetate (R00897, EC 2.5.1.47). Catalysed by cysteine synthase: cysK (ACFSN5_08825).

## dTDP-L-Rha biosynthesis, Glc-1P => dTDP-L-Rha (module M00793, complete in this genome)
1) D-Glucose 1-phosphate <=> dTDP-glucose. Reaction R02328.
2) dTDP-glucose <=> dTDP-4-oxo-6-deoxy-D-glucose. dTDP-glucose <=> dTDP-4-oxo-6-deoxy-D-glucose + H2O (R06513, EC 4.2.1.46). Catalysed by dTDP-glucose 4,6-dehydratase: rfbB (ACFSN5_06615).
3) dTDP-4-oxo-6-deoxy-D-glucose <=> dTDP-4-dehydro-beta-L-rhamnose. Reaction R06514.
4) dTDP-4-dehydro-beta-L-rhamnose <=> dTDP-L-rhamnose. dTDP-L-rhamnose + NADP+ <=> dTDP-4-dehydro-beta-L-rhamnose + NADPH + H+ (R02777, EC 1.1.1.133). Catalysed by dTDP-4-dehydrorhamnose reductase: rfbD (ACFSN5_03400).

## Shikimate pathway, phosphoenolpyruvate + erythrose-4P => chorismate (module M00022, partly present)
1) Phosphoenolpyruvate + D-Erythrose 4-phosphate <=> 2-Dehydro-3-deoxy-D-arabino-heptonate 7-phosphate. Phosphoenolpyruvate + D-Erythrose 4-phosphate + H2O <=> 2-Dehydro-3-deoxy-D-arabino-heptonate 7-phosphate + Orthophosphate (R01826, EC 2.5.1.54). Catalysed by 3-deoxy-7-phosphoheptulonate synthase: ACFSN5_02005.
2) 2-Dehydro-3-deoxy-D-arabino-heptonate 7-phosphate <=> 3-Dehydroquinate. 2-Dehydro-3-deoxy-D-arabino-heptonate 7-phosphate <=> 3-Dehydroquinate + Orthophosphate (R03083, EC 4.2.3.4). Catalysed by 3-dehydroquinate synthase: aroB (ACFSN5_06045).
3) 3-Dehydroquinate <=> 3-Dehydroshikimate. 3-Dehydroquinate <=> 3-Dehydroshikimate + H2O (R03084, EC 4.2.1.10). Catalysed by 3-dehydroquinate dehydratase I: aroD (ACFSN5_06055).
4) 3-Dehydroshikimate <=> Shikimate. Reaction R02413.
5) Shikimate <=> Shikimate 3-phosphate. Reaction R02412.
6) Shikimate 3-phosphate <=> 5-O-(1-Carboxyvinyl)-3-phosphoshikimate. Phosphoenolpyruvate + Shikimate 3-phosphate <=> Orthophosphate + 5-O-(1-Carboxyvinyl)-3-phosphoshikimate (R03460, EC 2.5.1.19). Catalysed by 3-phosphoshikimate 1-carboxyvinyltransferase: aroA (ACFSN5_03615).
7) 5-O-(1-Carboxyvinyl)-3-phosphoshikimate <=> Chorismate. 5-O-(1-Carboxyvinyl)-3-phosphoshikimate <=> Chorismate + Orthophosphate (R01714, EC 4.2.3.5). Catalysed by chorismate synthase: aroC (ACFSN5_06040).

## Ornithine-ammonia cycle (module M00978, partly present)
1) Ammonia <=> L-Glutamine. ATP + L-Glutamate + Ammonia <=> ADP + Orthophosphate + L-Glutamine (R00253, EC 6.3.1.2). Catalysed by glutamine synthetase: glnA (ACFSN5_01410).
2) L-Glutamine <=> Carbamoyl phosphate. 2 ATP + L-Glutamine + HCO3- + H2O <=> 2 ADP + Orthophosphate + L-Glutamate + Carbamoyl phosphate (R00575, EC 6.3.5.5). Catalysed by carbamoyl-phosphate synthase large subunit: carB (ACFSN5_05570).
3) Carbamoyl phosphate <=> L-Citrulline. Carbamoyl phosphate + L-Ornithine <=> Orthophosphate + L-Citrulline (R01398, EC 2.1.3.3). Catalysed by ornithine carbamoyltransferase: argF (ACFSN5_07870).
4) L-Citrulline <=> N-(L-Arginino)succinate. Reaction R01954.
5) N-(L-Arginino)succinate <=> L-Arginine. N-(L-Arginino)succinate <=> Fumarate + L-Arginine (R01086, EC 4.3.2.1). Catalysed by argininosuccinate lyase: argH (ACFSN5_01145).
6) L-Arginine <=> CO2 + Ammonia. Reaction R13308.

## Further reactions
  (R)-Mevalonate <=> (R)-5-Phosphomevalonate. ATP + (R)-Mevalonate <=> ADP + (R)-5-Phosphomevalonate (R02245, EC 2.7.1.36). Catalysed by mevalonate kinase: mvk (ACFSN5_04650).
  Isopentenyl diphosphate <=> Dimethylallyl diphosphate (R01123, EC 5.3.3.2). Catalysed by isopentenyl-diphosphate Delta-isomerase: fni (ACFSN5_04665).
  Glycine <=> L-Serine. 5,10-Methylenetetrahydrofolate + Glycine + H2O <=> Tetrahydrofolate + L-Serine (R00945, EC 2.1.2.1). Catalysed by glycine hydroxymethyltransferase: glyA (ACFSN5_05285).
  Glycine <=> Ammonia. Glycine + Tetrahydrofolate + NAD+ <=> 5,10-Methylenetetrahydrofolate + Ammonia + CO2 + NADH + H+ (R01221, EC 1.4.1.27). Catalysed by dihydrolipoyl dehydrogenase: lpdA (ACFSN5_03235).
  Indoleglycerol phosphate <=> Indole. Indoleglycerol phosphate <=> Indole + D-Glyceraldehyde 3-phosphate (R02340, EC 4.2.1.20). Catalysed by tryptophan synthase alpha chain: trpA.
  L-Methionine <=> S-Adenosyl-L-methionine. Orthophosphate + Diphosphate + S-Adenosyl-L-methionine <=> ATP + L-Methionine + H2O (R00177, EC 2.5.1.6). Catalysed by S-adenosylmethionine synthetase: metK (ACFSN5_05840).
  (2S,4S)-4-Hydroxy-2,3,4,5-tetrahydrodipicolinate <=> 2,3,4,5-Tetrahydrodipicolinate. 2,3,4,5-Tetrahydrodipicolinate + NAD+ + H2O <=> (2S,4S)-4-Hydroxy-2,3,4,5-tetrahydrodipicolinate + NADH + H+ (R04198, EC 1.17.1.8). Catalysed by 4-hydroxy-tetrahydrodipicolinate reductase: dapB (ACFSN5_05510).
  (2S,4S)-4-Hydroxy-2,3,4,5-tetrahydrodipicolinate <=> 2,3,4,5-Tetrahydrodipicolinate. 2,3,4,5-Tetrahydrodipicolinate + NADP+ + H2O <=> (2S,4S)-4-Hydroxy-2,3,4,5-tetrahydrodipicolinate + NADPH + H+ (R04199, EC 1.17.1.8). Catalysed by 4-hydroxy-tetrahydrodipicolinate reductase: dapB.
  (R)-5-Diphosphomevalonate <=> Isopentenyl diphosphate. ATP + (R)-5-Diphosphomevalonate <=> ADP + Orthophosphate + Isopentenyl diphosphate + CO2 (R01121, EC 4.1.1.33). Catalysed by diphosphomevalonate decarboxylase: mvaD (ACFSN5_04655).
  ADP-glucose <=> Amylose. ADP-glucose + Amylose <=> ADP + Amylose (R02421, EC 2.4.1.21). Catalysed by starch synthase: glgA (ACFSN5_04060).
  Amylose <=> Starch (R02110, EC 2.4.1.18). Catalysed by 1,4-alpha-glucan branching enzyme: glgB (ACFSN5_04045).
  L-Homoserine <=> O-Phospho-L-homoserine. ATP + L-Homoserine <=> ADP + O-Phospho-L-homoserine (R01771, EC 2.7.1.39). Catalysed by homoserine kinase: thrB (ACFSN5_04705).
  O-Phospho-L-homoserine <=> L-Threonine. O-Phospho-L-homoserine + H2O <=> L-Threonine + Orthophosphate (R01466, EC 4.2.3.1). Catalysed by threonine synthase: thrC (ACFSN5_00550).
  Prephenate <=> Phenylpyruvate. Prephenate <=> Phenylpyruvate + H2O + CO2 (R01373, EC 4.2.1.51). Catalysed by prephenate dehydratase: pheA (ACFSN5_03625).
  Phenylpyruvate <=> L-Phenylalanine. L-Phenylalanine + 2-Oxoglutarate <=> Phenylpyruvate + L-Glutamate (R00694, EC 2.6.1.9). Catalysed by histidinol-phosphate aminotransferase: hisC.
  L-Arogenate <=> L-Phenylalanine. L-Arogenate <=> L-Phenylalanine + H2O + CO2 (R00691, EC 4.2.1.51). Catalysed by prephenate dehydratase: pheA.
  Acetyl-CoA <=> Malonyl-CoA. ATP + Acetyl-CoA + HCO3- <=> ADP + Orthophosphate + Malonyl-CoA (R00742, EC 6.4.1.2). Catalysed by acetyl-CoA carboxylase carboxyl transferase subunit beta: accD (ACFSN5_09175); acetyl-CoA carboxylase biotin carboxyl carrier protein: accB (ACFSN5_09190).
  Pyruvate <=> Phosphoenolpyruvate. ATP + Pyruvate <=> ADP + Phosphoenolpyruvate (R00200, EC 2.7.1.40). Catalysed by pyruvate kinase: pyk (ACFSN5_06465).
  Pyruvate <=> Acetyl-CoA. Pyruvate + CoA + NAD+ <=> Acetyl-CoA + CO2 + NADH + H+ (R00209, EC 1.2.1.104). Catalysed by dihydrolipoyl dehydrogenase: lpdA; pyruvate dehydrogenase E2 component (dihydrolipoyllysine-residue acetyltransferase): ACFSN5_03230.
  L-Tyrosine <=> 3-(4-Hydroxyphenyl)pyruvate. L-Tyrosine + 2-Oxoglutarate <=> 3-(4-Hydroxyphenyl)pyruvate + L-Glutamate (R00734, EC 2.6.1.9). Catalysed by histidinol-phosphate aminotransferase: hisC.
  Dimethylallyl diphosphate <=> tRNA containing 6-isopentenyladenosine. Dimethylallyl diphosphate + tRNA adenine <=> Diphosphate + tRNA containing 6-isopentenyladenosine (R01122, EC 2.5.1.75). Catalysed by tRNA dimethylallyltransferase: miaA (ACFSN5_02725).
  (S)-2-Acetolactate <=> (R)-Acetoin. (S)-2-Acetolactate <=> (R)-Acetoin + CO2 (R02948, EC 4.1.1.5). Catalysed by acetolactate decarboxylase: budA (ACFSN5_06255).
  2-Oxoglutarate <=> Succinyl-CoA. 2-Oxoglutarate + CoA + NAD+ <=> Succinyl-CoA + CO2 + NADH + H+ (R08549, EC 1.2.1.105). Catalysed by dihydrolipoyl dehydrogenase: lpdA.
  L-Glutamate <=> L-Glutamyl 5-phosphate. ATP + L-Glutamate <=> ADP + L-Glutamyl 5-phosphate (R00239, EC 2.7.2.11). Catalysed by glutamate 5-kinase: proB (ACFSN5_01600).
  N-Acetyl-L-glutamate <=> N-Acetyl-L-glutamate 5-phosphate. ATP + N-Acetyl-L-glutamate <=> ADP + N-Acetyl-L-glutamate 5-phosphate (R02649, EC 2.7.2.8). Catalysed by acetylglutamate kinase: argB (ACFSN5_07095).
  L-Serine <=> Pyruvate. L-Serine <=> Pyruvate + Ammonia (R00220, EC 4.3.1.19). Catalysed by threonine dehydratase: ilvA (ACFSN5_01045).
  L-Serine <=> O-Phospho-L-serine. O-Phospho-L-serine + H2O <=> L-Serine + Orthophosphate (R00582, EC 3.1.3.3). Catalysed by phosphoserine phosphatase: serB (ACFSN5_06105).
  O-Phospho-L-serine <=> 3-Phosphonooxypyruvate. O-Phospho-L-serine + 2-Oxoglutarate <=> 3-Phosphonooxypyruvate + L-Glutamate (R04173, EC 2.6.1.52). Catalysed by phosphoserine aminotransferase: serC (ACFSN5_02300).
  2-(2'-Methylthio)ethylmalic acid <=> 3-(2'-Methylthio)ethylmalic acid (R08620, EC 4.2.1.170). Catalysed by 3-isopropylmalate/(R)-2-methylmalate dehydratase large subunit: leuC.
  L-Homocysteine <=> L-Methionine. 5-Methyltetrahydropteroyltri-L-glutamate + L-Homocysteine <=> Tetrahydropteroyltri-L-glutamate + L-Methionine (R04405, EC 2.1.1.14). Catalysed by 5-methyltetrahydropteroyltriglutamate--homocysteine methyltransferase: metE (ACFSN5_06995).
  L-Homocysteine <=> L-Methionine. S-Methyl-L-methionine + L-Homocysteine <=> 2 L-Methionine (R11063, EC 2.1.1.10). Catalysed by homocysteine S-methyltransferase: mmuM (ACFSN5_04480).
  2-Phospho-D-glycerate <=> Phosphoenolpyruvate. 2-Phospho-D-glycerate <=> Phosphoenolpyruvate + H2O (R00658, EC 4.2.1.11). Catalysed by enolase 1/2/3: eno (ACFSN5_03765).
  Ammonia <=> L-Glutamine. L-Glutamine + H2O <=> L-Glutamate + Ammonia (R00256, EC 6.3.5.5). Catalysed by carbamoyl-phosphate synthase large subunit: carB.
  L-Proline <=> (S)-1-Pyrroline-5-carboxylate. L-Proline + NAD+ <=> (S)-1-Pyrroline-5-carboxylate + NADH + H+ (R01248, EC 1.5.1.2). Catalysed by pyrroline-5-carboxylate reductase: proC (ACFSN5_09545).
  L-Proline <=> (S)-1-Pyrroline-5-carboxylate. L-Proline + NADP+ <=> (S)-1-Pyrroline-5-carboxylate + NADPH + H+ (R01251, EC 1.5.1.2). Catalysed by pyrroline-5-carboxylate reductase: proC.
  ADP <=> ATP. ATP + NDP <=> ADP + Nucleoside triphosphate (R00331, EC 2.7.4.6). Catalysed by nucleoside-diphosphate kinase: ndk (ACFSN5_03555).
  N-Acetyl-L-glutamate 5-semialdehyde <=> N-Acetyl-L-glutamate 5-phosphate. N-Acetyl-L-glutamate 5-semialdehyde + Orthophosphate + NADP+ <=> N-Acetyl-L-glutamate 5-phosphate + NADPH + H+ (R03443, EC 1.2.1.38). Catalysed by N-acetyl-gamma-glutamyl-phosphate reductase: argC (ACFSN5_07105).
  D-Ribulose 5-phosphate <=> D-Xylulose 5-phosphate (R01529, EC 5.1.3.1). Catalysed by ribulose-phosphate 3-epimerase: rpe (ACFSN5_01345), rpe (ACFSN5_03845).
  D-Fructose 6-phosphate <=> D-Fructose 1,6-bisphosphate. ATP + D-Fructose 6-phosphate <=> ADP + D-Fructose 1,6-bisphosphate (R00756, EC 2.7.1.11). Catalysed by 6-phosphofructokinase 1: pfkA (ACFSN5_06470).
  D-Glyceraldehyde 3-phosphate <=> Glycerone phosphate (R01015, EC 5.3.1.1). Catalysed by triosephosphate isomerase (TIM): tpiA (ACFSN5_07030).
  D-Glyceraldehyde 3-phosphate <=> 3-Phospho-D-glyceroyl phosphate. D-Glyceraldehyde 3-phosphate + Orthophosphate + NAD+ <=> 3-Phospho-D-glyceroyl phosphate + NADH + H+ (R01061, EC 1.2.1.12). Catalysed by glyceraldehyde 3-phosphate dehydrogenase (phosphorylating): gap (ACFSN5_01385), gap (ACFSN5_08280).
  D-Glyceraldehyde 3-phosphate + D-Fructose 6-phosphate <=> D-Erythrose 4-phosphate + D-Xylulose 5-phosphate. D-Fructose 6-phosphate + D-Glyceraldehyde 3-phosphate <=> D-Erythrose 4-phosphate + D-Xylulose 5-phosphate (R01067, EC 2.2.1.1). Catalysed by transketolase: tkt (ACFSN5_01585).
  D-Glyceraldehyde 3-phosphate + Sedoheptulose 7-phosphate <=> D-Xylulose 5-phosphate + D-Ribose 5-phosphate. Sedoheptulose 7-phosphate + D-Glyceraldehyde 3-phosphate <=> D-Ribose 5-phosphate + D-Xylulose 5-phosphate (R01641, EC 2.2.1.1). Catalysed by transketolase: tkt.
  D-Ribose 5-phosphate <=> D-Ribulose 5-phosphate (R01056, EC 5.3.1.6). Catalysed by ribose 5-phosphate isomerase A: rpiA (ACFSN5_06675); ribose 5-phosphate isomerase B: rpiB (ACFSN5_03850).
  2-Oxoadipate <=> Glutaryl-CoA. 2-Oxoadipate + CoA + NAD+ <=> Glutaryl-CoA + CO2 + NADH + H+ (R01933, EC 1.2.1.-). Catalysed by dihydrolipoyl dehydrogenase: lpdA.
  Indole <=> L-Tryptophan. L-Serine + Indole <=> L-Tryptophan + H2O (R00674, EC 4.2.1.20). Catalysed by tryptophan synthase alpha chain: trpA.
  Isocitrate <=> Oxalosuccinate. Isocitrate + NADP+ <=> Oxalosuccinate + NADPH + H+ (R01899, EC 1.1.1.42). Catalysed by isocitrate dehydrogenase: icd (ACFSN5_02295).
  Oxalosuccinate <=> 2-Oxoglutarate. Oxalosuccinate <=> 2-Oxoglutarate + CO2 (R00268, EC 1.1.1.42). Catalysed by isocitrate dehydrogenase: icd.
  Starch <=> D-Glucose 1-phosphate. Starch + Orthophosphate <=> Amylose + D-Glucose 1-phosphate (R02111, EC 2.4.1.1). Catalysed by 4-alpha-glucanotransferase: malQ (ACFSN5_09380); pullulanase: pulA (ACFSN5_04040).
  L-Homoserine <=> O-Succinyl-L-homoserine. Succinyl-CoA + L-Homoserine <=> CoA + O-Succinyl-L-homoserine (R01777, EC 2.3.1.46). Catalysed by homoserine O-succinyltransferase/O-acetyltransferase: metA (ACFSN5_06330).
  L-Threonine <=> 2-Oxobutanoate. L-Threonine <=> 2-Oxobutanoate + Ammonia (R00996, EC 4.3.1.19). Catalysed by threonine dehydratase: ilvA.
  Aminofructose 6-phosphate <=> Iminoerythrose 4-phosphate. Aminofructose 6-phosphate + D-Ribose 5-phosphate <=> Iminoerythrose 4-phosphate + Sedoheptulose 7-phosphate (R06590, EC 2.2.1.1). Catalysed by transketolase: tkt.
  IMP <=> 1-(5'-Phosphoribosyl)-5-formamido-4-imidazolecarboxamide. IMP + H2O <=> 1-(5'-Phosphoribosyl)-5-formamido-4-imidazolecarboxamide (R01127, EC 3.5.4.10). Catalysed by phosphoribosylaminoimidazolecarboxamide formyltransferase / IMP cyclohydrolase: purH (ACFSN5_00285).
  Xanthosine 5'-phosphate <=> Xanthine. Xanthosine 5'-phosphate + Diphosphate <=> Xanthine + 5-Phospho-alpha-D-ribose 1-diphosphate (R02142, EC 2.4.2.8). Catalysed by hypoxanthine phosphoribosyltransferase: hpt (ACFSN5_00075).
  Xanthosine <=> Xanthine. Xanthosine + Orthophosphate <=> Xanthine + alpha-D-Ribose 1-phosphate (R02297, EC 2.4.2.1). Catalysed by purine-nucleoside phosphorylase: deoD (ACFSN5_06645).
  L-Asparagine <=> L-Aspartate. ATP + L-Aspartate + Ammonia <=> AMP + Diphosphate + L-Asparagine (R00483, EC 6.3.1.1). Catalysed by aspartate--ammonia ligase: asnA (ACFSN5_03000).
  Ethanol <=> Acetaldehyde. Ethanol + NAD+ <=> Acetaldehyde + NADH + H+ (R00754, EC 1.1.1.1). Catalysed by acetaldehyde dehydrogenase / alcohol dehydrogenase: adhE (ACFSN5_09285); alcohol dehydrogenase, propanol-preferring: adhP (ACFSN5_07860).
  5-Phosphoribosylamine <=> 5-Phospho-alpha-D-ribose 1-diphosphate. 5-Phosphoribosylamine + Diphosphate + L-Glutamate <=> L-Glutamine + 5-Phospho-alpha-D-ribose 1-diphosphate + H2O (R01072, EC 2.4.2.14). Catalysed by amidophosphoribosyltransferase: purF (ACFSN5_00260).
  Apo-[acyl-carrier protein] <=> Acyl-carrier protein. CoA + Apo-[acyl-carrier protein] <=> Adenosine 3',5'-bisphosphate + Acyl-carrier protein (R01625, EC 2.7.8.7). Catalysed by holo-[acyl-carrier protein] synthase: acpS (ACFSN5_02015).
  5-Phosphoribosylamine <=> 5'-Phosphoribosylglycinamide. ATP + 5-Phosphoribosylamine + Glycine <=> ADP + Orthophosphate + 5'-Phosphoribosylglycinamide (R04144, EC 6.3.4.13). Catalysed by phosphoribosylamine---glycine ligase: purD (ACFSN5_00365).
  5'-Phosphoribosylglycinamide <=> 5'-Phosphoribosyl-N-formylglycinamide. 10-Formyltetrahydrofolate + 5'-Phosphoribosylglycinamide <=> Tetrahydrofolate + 5'-Phosphoribosyl-N-formylglycinamide (R04325, EC 2.1.2.2). Catalysed by phosphoribosylglycinamide formyltransferase 1: purN (ACFSN5_00270).
  2-(Formamido)-N1-(5'-phosphoribosyl)acetamidine <=> Aminoimidazole ribotide. ATP + 2-(Formamido)-N1-(5'-phosphoribosyl)acetamidine <=> ADP + Orthophosphate + Aminoimidazole ribotide (R04208, EC 6.3.3.1). Catalysed by phosphoribosylformylglycinamidine cyclo-ligase: purM (ACFSN5_00265).
  Aminoimidazole ribotide <=> 5-Carboxyamino-1-(5-phospho-D-ribosyl)imidazole. ATP + Aminoimidazole ribotide + HCO3- <=> ADP + Orthophosphate + 5-Carboxyamino-1-(5-phospho-D-ribosyl)imidazole (R07404, EC 6.3.4.18). Catalysed by 5-(carboxyamino)imidazole ribonucleotide synthase: purK (ACFSN5_00380).
  1-(5-Phospho-D-ribosyl)-5-amino-4-imidazolecarboxylate <=> 1-(5'-Phosphoribosyl)-5-amino-4-(N-succinocarboxamide)-imidazole. ATP + 1-(5-Phospho-D-ribosyl)-5-amino-4-imidazolecarboxylate + L-Aspartate <=> ADP + Orthophosphate + 1-(5'-Phosphoribosyl)-5-amino-4-(N-succinocarboxamide)-imidazole (R04591, EC 6.3.2.6). Catalysed by phosphoribosylaminoimidazole-succinocarboxamide synthase: purC (ACFSN5_00245).
  1-(5'-Phosphoribosyl)-5-amino-4-(N-succinocarboxamide)-imidazole <=> 1-(5'-Phosphoribosyl)-5-amino-4-imidazolecarboxamide. 1-(5'-Phosphoribosyl)-5-amino-4-(N-succinocarboxamide)-imidazole <=> Fumarate + 1-(5'-Phosphoribosyl)-5-amino-4-imidazolecarboxamide (R04559, EC 4.3.2.2). Catalysed by adenylosuccinate lyase: purB (ACFSN5_00405).
  1-(5'-Phosphoribosyl)-5-amino-4-imidazolecarboxamide <=> 1-(5'-Phosphoribosyl)-5-formamido-4-imidazolecarboxamide. 10-Formyltetrahydrofolate + 1-(5'-Phosphoribosyl)-5-amino-4-imidazolecarboxamide <=> Tetrahydrofolate + 1-(5'-Phosphoribosyl)-5-formamido-4-imidazolecarboxamide (R04560, EC 2.1.2.3). Catalysed by phosphoribosylaminoimidazolecarboxamide formyltransferase / IMP cyclohydrolase: purH.
  UDP-glucose <=> D-Glucose 1-phosphate. UTP + D-Glucose 1-phosphate <=> Diphosphate + UDP-glucose (R00289, EC 2.7.7.9). Catalysed by UTP--glucose-1-phosphate uridylyltransferase: galU (ACFSN5_09595).
  D-Fructose <=> D-Fructose 6-phosphate. ATP + D-Fructose <=> ADP + D-Fructose 6-phosphate (R00760, EC 2.7.1.4). Catalysed by fructokinase: scrK (ACFSN5_01985).
  Enzyme N6-(dihydrolipoyl)lysine + NAD+ <=> Enzyme N6-(lipoyl)lysine + NADH + H+ (R07618, EC 1.8.1.4). Catalysed by dihydrolipoyl dehydrogenase: lpdA.
  Sinigrin-6-phosphate + H2O <=> Allyl isothiocyanate + Sulfate + D-Glucose 6-phosphate (R13792, EC 3.2.1.86). Catalysed by 6-phospho-beta-glucosidase: ACFSN5_08390.

## Other genes on the map
  plsX (ACFSN5_00230): phosphate acyltransferase [K03621; EC 2.3.1.274]

## Modules complete in this genome
  Valine/isoleucine biosynthesis, pyruvate => valine / 2-oxobutanoate => isoleucine (M00019)
  Cysteine biosynthesis, serine => cysteine (M00021)
  Tryptophan biosynthesis, chorismate => tryptophan (M00023)
  Histidine biosynthesis, PRPP => histidine (M00026)
  Leucine biosynthesis, 2-oxoisovalerate => 2-oxoisocaproate (M00432)
  dTDP-L-Rha biosynthesis, Glc-1P => dTDP-L-Rha (M00793)
